Galactose metabolism - Synechococcus sp. NIES-970
KEGG pathway synn00052
Organism: Synechococcus sp. NIES-970 (Prokaryotes > Bacteria > Cyanobacteriota > Picosynechococcus)
Derived from the reference map by orthology, which does not show that the pathway is active here.
Only part of this genome's gene assignments is listed here.
Class: Metabolism > Carbohydrate metabolism

## Reactions
UDP-alpha-D-galactose <=> UDP-glucose. UDP-glucose <=> UDP-alpha-D-galactose (R00291, EC 5.1.3.2). Catalysed by UDP-glucose 4-epimerase: galE (NIES970_19130).
D-Tagatose 6-phosphate <=> D-Tagatose 1,6-bisphosphate. D-Tagatose 6-phosphate + ATP <=> D-Tagatose 1,6-bisphosphate + ADP (R03236, EC 2.7.1.11). Catalysed by ATP-dependent phosphofructokinase / diphosphate-dependent phosphofructokinase: pfkA (NIES970_02110).
alpha-D-Glucose <=> alpha-D-Glucose 6-phosphate. ATP + alpha-D-Glucose <=> ADP + alpha-D-Glucose 6-phosphate (R01786, EC 2.7.1.2). Catalysed by glucokinase: glk (NIES970_06070).
